output_orthofinder_from_IAI1 (PaulineGHG/aucomana): peptidoglycan recycling I
Organism: an organism or community that the file does not name
10 reactions and 14 genes.

reaction | equation | compartment | EC | gene rule | PMID
fused N-acetyl glucosamine-1-phosphate uridyltransferase; glucosamine-1-phosphate acetyl transferase | UTP + H+ + N-acetyl-α-D-glucosamine 1-phosphate -> UDP-N-acetyl-α-D-glucosamine + diphosphate | cytosol | - | LF82_0845 | -
UDP-N-acetylglucosamine 1-carboxyvinyltransferase | UDP-N-acetyl-α-D-glucosamine + phosphoenolpyruvate -> UDP-N-acetyl-α-D-glucosamine-enolpyruvate + phosphate | cytosol | - | LF82_1415 | -
UDP-N-acetylenolpyruvoylglucosamine reductase, FAD-binding | H+ + NADPH + UDP-N-acetyl-α-D-glucosamine-enolpyruvate -> NADP+ + UDP-N-acetyl-α-D-muramate | cytosol | - | LF82_1416 | -
UDP-N-acetylmuramate:L-alanyl-gamma-D-glutamyl- meso-diaminopimelate ligase | UDP-N-acetyl-α-D-muramate + L-alanyl-γ-D-glutamyl-meso-diaminopimelate + ATP -> H+ + UDP-N-acetyl-α-D-muramoyl-L-alanyl-γ-D-glutamyl-meso-2,6-diaminopimelate + ADP + phosphate | cytosol | - | LF82_1383 | -
N-acetylglucosamine-6-phosphate deacetylase (GlcNAc 6-P deacetylase) | N-acetyl-D-glucosamine 6-phosphate + H2O -> D-glucosamine 6-phosphate + acetate | cytosol | - | (LF82_1439) or (LF82_515) | -
phosphoglucosamine mutase | D-glucosamine 6-phosphate <-> α-D-glucosamine 1-phosphate | cytosol | - | LF82_0843 | -
N-acetylmuramoyl-l-alanine amidase I | GlcNAc-1,6-anhMurNAc-L-Ala-γ-D-Glu-DAP-D-Ala + H2O -> N-acetyl-β-D-glucosamine-1,6-anhydro-N-acetyl-β-D-muramate + L-alanyl-γ-D-glutamyl-meso-2,6-diaminopimeloyl-D-alanine | cytosol | - | (LF82_0082) or (LF82_0086) or (LF82_0081) or (LF82_0083) | -
beta N-acetyl-glucosaminidase | N-acetyl-β-D-glucosamine-1,6-anhydro-N-acetyl-β-D-muramate + H2O -> N-acetyl-β-D-glucosamine + 1,6-anhydro-N-acetyl-β-muramate | cytosol | - | LF82_1445 | -
anhydro-N-acetylmuramic acid kinase | 1,6-anhydro-N-acetyl-β-muramate + ATP + H2O -> H+ + N-acetyl-D-muramate 6-phosphate + ADP | cytosol | - | LF82_0092 | -
L,D-carboxypeptidase A | L-alanyl-γ-D-glutamyl-meso-2,6-diaminopimeloyl-D-alanine + H2O -> L-alanyl-γ-D-glutamyl-meso-diaminopimelate + D-alanine | cytosol | - | LF82_1171 | -

Genes: LF82_0843, LF82_0845, LF82_1439, LF82_515, LF82_1383, LF82_0092, LF82_0082, LF82_0086, LF82_0081, LF82_0083, LF82_1445, LF82_1171, LF82_1415, LF82_1416